# Cardiolipin Biosynthesis CL(i-12:0/a-15:0/17:0/i-20:0) (SMP0414695)

Organism: Mus musculus
Category: Metabolite Pathway / Metabolic

## Summary
Cardiolipin (CL) is an important component of the inner mitochondrial membrane where it constitutes about 20% of the total lipid composition. It is essential for the optimal function of numerous enzymes that are involved in mitochondrial energy metabolism (Wikipedia). Cardiolipin biosynthesis occurs mainly in the mitochondria, but there also exists an alternative synthesis route for CDP-diacylglycerol that takes place in the endoplasmic reticulum. This second route may supplement this pathway. All membrane-localized enzymes are coloured dark green in the image. First, dihydroxyacetone phosphate (or glycerone phosphate) from glycolysis is used by the cytosolic enzyme glycerol-3-phosphate dehydrogenase [NAD(+)] to synthesize sn-glycerol 3-phosphate. Second, the mitochondrial outer membrane enzyme glycerol-3-phosphate acyltransferase esterifies an acyl-group to the sn-1 position of sn-glycerol 3-phosphate to form 1-acyl-sn-glycerol 3-phosphate (lysophosphatidic acid or LPA). Third, the enzyme 1-acyl-sn-glycerol-3-phosphate acyltransferase converts LPA into phosphatidic acid (PA or 1,2-diacyl-sn-glycerol 3-phosphate) by esterifying an acyl-group to the sn-2 position of the glycerol backbone. PA is then transferred to the inner mitochondrial membrane to continue cardiolipin synthesis. Fourth, magnesium-dependent phosphatidate cytidylyltransferase catalyzes the conversion of PA into CDP-diacylglycerol. Fifth, CDP-diacylglycerol--glycerol-3-phosphate 3-phosphatidyltransferase synthesizes phosphatidylglycerophosphate (PGP). Sixth, phosphatidylglycerophosphatase and protein-tyrosine phosphatase dephosphorylates PGP to form phosphatidylglycerol (PG). Last, cardiolipin synthase catalyzes the synthesis of cardiolipin by transferring a phosphatidyl group from a second CDP-diacylglycerol to PG. It requires a divalent metal cation cofactor.

## Reactions among these elements
1. Dihydroxyacetone phosphate + NADH => Glycerol 3-phosphate + NAD; catalysed by Glycerol-3-phosphate dehydrogenase [NAD(+)], cytoplasmic (Gpd1)
2. Isododecanoyl-CoA + Glycerol 3-phosphate => Coenzyme A + LysoPA(i-12:0/0:0); catalysed by Glycerol-3-phosphate acyltransferase
3. LysoPA(i-12:0/0:0) + Anteisopentadecanoyl-CoA => PA(i-12:0/a-15:0) + Coenzyme A; catalysed by 1-Acyl-sn-glycerol-3-phosphate acyltransferase epsilon
4. Cytidine triphosphate + PA(i-12:0/a-15:0) => Pyrophosphate + CDP-DG(i-12:0/a-15:0); catalysed by Phosphatidate cytidylyltransferase 2
5. CDP-DG(i-12:0/a-15:0) + Glycerol 3-phosphate => PGP(i-12:0/a-15:0) + Cytidine monophosphate; catalysed by CDP-diacylglycerol--glycerol-3-phosphate 3-phosphatidyltransferase, mitochondrial

## Proteins
Glycerol-3-phosphate dehydrogenase [NAD(+)], cytoplasmic (Gpd1, P13707); Glycerol-3-phosphate dehydrogenase [NAD(+)], cytoplasmic (Gpd1, Q5DTS5); 1-Acyl-sn-glycerol-3-phosphate acyltransferase epsilon (Agpat5, Q9D1E8); 1-acyl-sn-glycerol-3-phosphate acyltransferase epsilon (Agpat5, Q8CGN6); Phosphatidate cytidylyltransferase 2 (Cds2, Q99L43); Phosphatidate cytidylyltransferase 2 (Cds2, Q6NSU1); CDP-diacylglycerol--glycerol-3-phosphate 3-phosphatidyltransferase, mitochondrial (Pgs1, Q8BHF7); CDP-diacylglycerol--glycerol-3-phosphate 3-phosphatidyltransferase, mitochondrial (Pgs1, Q8R4R7); Phosphatidylglycerophosphatase and protein-tyrosine phosphatase 1 (Ptpmt1, Q66GT5); Phosphatidylglycerophosphatase and protein-tyrosine phosphatase 1 (Ptpmt1, Q9D622); Glycerol-3-phosphate acyltransferase; Cardiolipin synthase

## Genes in the diagram
Gpam, Crls1

## Metabolites
Anteisopentadecanoyl-CoA; CDP-DG(i-12:0/a-15:0); Coenzyme A; Cytidine monophosphate; Cytidine triphosphate; Dihydroxyacetone phosphate; Glycerol 3-phosphate; Hydrogen Ion; Isododecanoyl-CoA; LysoPA(i-12:0/0:0); NAD; NADH; PA(i-12:0/a-15:0); PG(16:0/16:0); PGP(i-12:0/a-15:0); Phosphate; Pyrophosphate; Water

## References
PMID 3027100, PMID 3755721, PMID 3015943, PMID 1721057, PMID 16682971, PMID 16141072